Path2Models BMID000000141173: Butanoate metabolism
Organism: Methanococcus voltae (strain ATCC BAA-1334 / A3)
9 reactions and 22 genes.
The model assigns no subsystems; reactions are grouped by the KEGG pathway of their KEGG reaction, so a group may be only a fragment of its pathway. Arrows are two-way because the pipeline did not curate directions.

1. acetyl-CoA:acetoacetyl-CoA C-acetyltransferase (thioester-hydrolysing, carboxymethyl-forming), EC 2.3.3.10, 4.1.3.5
   H(+) + CoA + (3S)-3-hydroxy-3-methylglutaryl-CoA(5-) <=> acetoacetyl-CoA(4-) + H2O + acetyl-CoA(4-)  (intracellular)
   Genes: Mvol_0283
   KEGG R01978

2. Acetyl-CoA:acetyl-CoA C-acetyltransferase, EC 2.3.1.16, 2.3.1.9
   CoA + acetoacetyl-CoA(4-) <=> 2 acetyl-CoA(4-)  (intracellular)
   Genes: Mvol_0282
   KEGG R00238

3. pyruvate:ferredoxin 2-oxidoreductase (CoA-acetylating), EC 1.2.7.-, 1.2.7.1
   H(+) + CO(2) + reduced ferredoxin + acetyl-CoA(4-) <=> CoA + oxidized ferredoxin + pyruvate  (intracellular)
   Genes: Mvol_1074 or Mvol_1075 or Mvol_1076 or Mvol_1077 or Mvol_0623 or MetaCyc_GHV9_60_MONOMER or MetaCyc_GHV9_121_MONOMER or MetaCyc_GHV9_616_MONOMER or MetaCyc_GHV9_731_MONOMER or MetaCyc_GHV9_1088_MONOMER or MetaCyc_GHV9_1089_MONOMER
   KEGG R01196

4. pyruvate:pyruvate acetaldehydetransferase (decarboxylating), EC 2.2.1.6, 4.1.3.18
   H(+) + 2 pyruvate <=> CO(2) + 2-acetyllactate  (intracellular)
   Genes: Mvol_0273 or Mvol_0274 or Mvol_1225 or MetaCyc_GHV9_284_MONOMER or MetaCyc_GHV9_285_MONOMER
   KEGG R00006, R00226

5. Acetyl-CoA:formate C-acetyltransferase, EC 1.97.1.4, 2.3.1.54
   CoA + pyruvate <=> acetyl-CoA(4-) + formate  (intracellular)
   Genes: Mvol_0623 or Mvol_1074 or Mvol_1075 or Mvol_1076 or Mvol_1077
   KEGG R00212

6. Butanoyl-CoA:acetate CoA-transferase, EC 2.8.3.8
   acetyl-CoA(4-) + butyrate <=> butanoyl-CoA + acetate  (intracellular)
   KEGG R01179

7. Succinate:ubiquinone oxidoreductase, EC 1.3.5.1
   succinate(2-) + Ubiquinone <=> Ubiquinol + fumarate(2-)  (intracellular)
   Genes: Mvol_0038 or Mvol_0098 or Mvol_0369
   KEGG R02164

8. R03937, EC 4.2.1.-
   4 H(+) + H2O + trans-glutaconyl-CoA <=> 3 H(+) + 2-Hydroxyglutaryl-CoA  (intracellular)
   Genes: MetaCyc_GHV9_1725_MONOMER
   KEGG R03937

9. (3R)-3-Hydroxybutanoyl-CoA hydro-lyase, EC 1.1.1.36, 4.2.1.55
   H2O + crotonoyl-CoA(4-) <=> (R)-3-hydroxybutanoyl-CoA(4-)  (intracellular)
   KEGG R03027

Genes: Mvol_1074, Mvol_1075, Mvol_1076, Mvol_1077, Mvol_0623, MetaCyc_GHV9_60_MONOMER, MetaCyc_GHV9_121_MONOMER, MetaCyc_GHV9_616_MONOMER, MetaCyc_GHV9_731_MONOMER, MetaCyc_GHV9_1088_MONOMER, MetaCyc_GHV9_1089_MONOMER, Mvol_0282, Mvol_0283, Mvol_0273, Mvol_0274, Mvol_1225, MetaCyc_GHV9_284_MONOMER, MetaCyc_GHV9_285_MONOMER, Mvol_0038, Mvol_0098, Mvol_0369, MetaCyc_GHV9_1725_MONOMER